One subsystem of KBase model GCF_000317305.3, a genome-scale metabolic model of Mycolicibacterium neoaurum VKM Ac-1815D: 13 reactions and 25 genes.
The model file names no subsystems; reactions are grouped by the subsystem or pathway that their identifiers have in BiGG, VMH, KEGG or MetaCyc, so a group may be only a fragment of its pathway.

reaction | equation | compartment | EC | gene rule | PMID
nitrite transport in via proton symport, reversible | H+ [extracellular space] + Nitrite [extracellular space] ⇌ H+ [cytosol] + Nitrite [cytosol] | several | - | D174_RS13760 | -
Cadmium-translocating P-type ATPase | H2O [cytosol] + ATP [cytosol] + Cd2+ [cytosol] → ADP [cytosol] + Phosphate [cytosol] + H+ [cytosol] + Cd2+ [extracellular space] | several | 3.6.3.3, 3.6.3.46, 3.A.3.-.- | D174_RS20100 and D174_RS14560 and D174_RS21495 | -
FMNH2-dependent monooxygenase (sulfoacetate) | O2 + FMNH2 + Sulfoacetate → H2O + Glyoxalate + FMN + H+ + Sulfite | cytosol | - | D174_RS10695 and D174_RS18565 | -
phosphate-transporting ATPase | H2O [cytosol] + ATP [cytosol] + Phosphate [extracellular space] ⇌ ADP [cytosol] + 2 Phosphate [cytosol] + H+ [cytosol] | several | 3.6.3.27, 3.A.1.7.-, 7.3.2.1 | D174_RS23080 and D174_RS23095 and D174_RS23090 and D174_RS23085 | -
zinc transport via ABC system | H2O [cytosol] + ATP [cytosol] + Zn2+ [extracellular space] → ADP [cytosol] + Phosphate [cytosol] + Zn2+ [cytosol] + H+ [cytosol] | several | 3.A.1.15.-, 7.2.2.s | D174_RS24265 and D174_RS24270 and D174_RS24290 and D174_RS24275 and D174_RS24295 and D174_RS24300 | -
K(+)-importing ATPase | H2O [cytosol] + ATP [cytosol] + K+ [extracellular space] → ADP [cytosol] + Phosphate [cytosol] + H+ [cytosol] + K+ [cytosol] | several | 3.6.3.10, 3.6.3.12, 7.2.2.d | D174_RS21440 or D174_RS21435 or D174_RS21445 | -
FMN-dependent monooxygenase (taurine) | O2 + Taurine + FMNH2 → H2O + FMN + H+ + Sulfite + Aminoacetaldehyde | cytosol | 1.14.14.5 | D174_RS10695 and D174_RS18565 | -
sulfate-transporting ATPase | H2O [cytosol] + ATP [cytosol] + Sulfate [extracellular space] → ADP [cytosol] + Phosphate [cytosol] + Sulfate [cytosol] + H+ [cytosol] | several | 3.6.3.25 | D174_RS16680 or (D174_RS18490 and D174_RS18485 and D174_RS18495 and D174_RS18500 and D174_RS00815) | -
ATP phosphohydrolase (ferric-ion-transporting) | H2O [cytosol] + ATP [cytosol] + fe3 [extracellular space] → ADP [cytosol] + Phosphate [cytosol] + H+ [cytosol] + fe3 [cytosol] | several | 3.6.3.30, 7.2.2.e | - | -
Mercury (Hg+2) ABC transporter | H2O [cytosol] + ATP [cytosol] + Hg2+ [cytosol] → ADP [cytosol] + Phosphate [cytosol] + H+ [cytosol] + Hg2+ [extracellular space] | several | - | D174_RS20100 and D174_RS14560 and D174_RS21495 | -
FMNH2-dependent monooxygenase (ethanesulfonate) | O2 + FMNH2 + ethanesulfonate → H2O + FMN + H+ + Acetaldehyde + Sulfite | cytosol | - | D174_RS10695 and D174_RS18565 | -
thiosulfate transport via ABC system | H2O [cytosol] + ATP [cytosol] + H2S2O3 [extracellular space] → ADP [cytosol] + Phosphate [cytosol] + H+ [cytosol] + H2S2O3 [cytosol] | several | 3.6.3.25, 7.3.2.d | D174_RS18500 or (D174_RS00815 and D174_RS18485) | -
FMNH2-dependent monooxygenase | O2 + FMNH2 + Isethionate → H2O + FMN + H+ + Sulfite + Glycolaldehyde | cytosol | 1.14.14.5 | D174_RS10695 and D174_RS18565 | -

Genes: D174_RS13760, D174_RS20100, D174_RS14560, D174_RS21495, D174_RS10695, D174_RS18565, D174_RS23080, D174_RS23095, D174_RS23090, D174_RS23085, D174_RS24265, D174_RS24270, D174_RS24290, D174_RS24275, D174_RS24295, D174_RS24300, D174_RS21440, D174_RS21435, D174_RS21445, D174_RS16680, D174_RS18490, D174_RS18485, D174_RS18495, D174_RS18500, D174_RS00815

Subsystem: Inorganic Ion Transport and Metabolism